Organism: Bos taurus
Category: Metabolite Pathway / Metabolic
Propagated by homology from SMP0040462

Description:
A triglyceride (TG, triacylglycerol, TAG, or triacylglyceride) is an ester derived from glycerol and three fatty acids. Triglycerides are the main constituents of body fat in humans and other animals, as well as vegetable fat. They are also present in the blood to enable the bidirectional transference of adipose fat and blood glucose from the liver, and are a major component of human skin oils. (Wikipedia) De novo biosynthesis of triglycerides is also known as the phosphatidic acid pathway, and it is mainly associated with the liver and adipose tissue. All membrane-localized enzymes are coloured dark green in the image. First, dihydroxyacetone phosphate (or glycerone phosphate) from glycolysis is used by the cytosolic enzyme glycerol-3-phosphate dehydrogenase [NAD(+)] to synthesize sn-glycerol 3-phosphate. Second, the mitochondrial outer membrane enzyme glycerol-3-phosphate acyltransferase esterifies an acyl-group to the sn-1 position of sn-glycerol 3-phosphate to form 1-acyl-sn-glycerol 3-phosphate (lysophosphatidic acid or LPA). The next three steps are localized to the endoplasmic reticulum membrane. The enzyme 1-acyl-sn-glycerol-3-phosphate acyltransferase converts LPA into phosphatidic acid (1,2-diacyl-sn-glycerol 3-phosphate) by esterifying an acyl-group to the sn-2 position of the glycerol backbone. Next, magnesium-dependent phosphatidate phosphatase catalyzes the conversion of phosphatidic acid into diacylglycerol. Last, the enzyme diacylglycerol O-acyltransferase synthesizes triacylglycerol from diacylglycerol and a fatty acyl-CoA.

Proteins:
Glycerol-3-phosphate dehydrogenase [NAD(+)], cytoplasmic (GPD1, Q5EA88)

Metabolites:
Anteisoheneicosanoyl-CoA; Coenzyme A; DG(i-20:0/i-15:0/0:0); Dihydroxyacetone phosphate; Glycerol 3-phosphate; Hydrogen Ion; Isoeicosanoyl-CoA; Isopentadecanoyl-CoA; LysoPA(i-20:0/0:0); NAD; NADH; PA(i-20:0/i-15:0); Phosphate; TG(i-20:0/i-15:0/a-21:0); Water

Reactions among these elements:
1. Dihydroxyacetone phosphate + NADH => Glycerol 3-phosphate + NAD; catalysed by Glycerol-3-phosphate dehydrogenase [NAD(+)], cytoplasmic (GPD1)
2. Isoeicosanoyl-CoA + Glycerol 3-phosphate => Coenzyme A + LysoPA(i-20:0/0:0); catalysed by Glycerol-3-phosphate acyltransferase (GNPAT)
3. LysoPA(i-20:0/0:0) + Isopentadecanoyl-CoA => Coenzyme A + PA(i-20:0/i-15:0); catalysed by 1-Acyl-sn-glycerol-3-phosphate acyltransferase (AGPAT1)
4. PA(i-20:0/i-15:0) + Water => DG(i-20:0/i-15:0/0:0) + Phosphate; catalysed by Phosphatidate phosphatase
5. DG(i-20:0/i-15:0/0:0) + Anteisoheneicosanoyl-CoA => TG(i-20:0/i-15:0/a-21:0) + Coenzyme A; catalysed by Diacylglycerol O-acyltransferase

References:
PMID 16305752, PMID 16276094, PMID 11860120, PMID 19393038, PMID 11827942, PMID 12077321

Pathway: De Novo Triacylglycerol Biosynthesis TG(i-20:0/i-15:0/a-21:0) (SMP0164185)